One subsystem of AGORA2 Streptococcus pneumoniae EU NP01, a genome-scale metabolic model of Streptococcus pneumoniae EU NP01, version 2.01: 92 reactions and 3 genes.

1. 10-methyl-undecanoyl-ACPmalonyl-[acyl-carrier-protein] C-acyltransferase (decarboxylating), EC 2.3.1.41
   10-methyl-undecanoyl-ACP + proton + Malonyl-[acyl-carrier protein] → 12-methyl-3-oxo-tridecanoyl-ACP + acyl carrier protein + Carbon dioxide  (cytosol)
   Genes: SPAR136_RS05640 and SPAR136_RS05665

2. 12-methyl-3-oxo-tridecanoyl-ACPNADP+ oxidoreductase, EC 1.1.1.100
   12-methyl-3-oxo-tridecanoyl-ACP + proton + Nicotinamide adenine dinucleotide phosphate - reduced ⇌ 12-methyl-3-hydroxy-tridecanoyl-ACP + Nicotinamide adenine dinucleotide phosphate  (cytosol)
   Genes: SPAR136_RS05660

3. 12-methyl-tridecanoyl-ACPmalonyl-[acyl-carrier-protein] C-acyltransferase (decarboxylating), EC 2.3.1.41
   12-methyl-tridecanoyl-ACP + proton + Malonyl-[acyl-carrier protein] → 14-methyl-3-oxo-pentadecanoyl-ACP + acyl carrier protein + Carbon dioxide  (cytosol)
   Genes: SPAR136_RS05665 and SPAR136_RS05640

4. 14-methyl-3-oxo-pentadecanoyl-ACPNADP+ oxidoreductase, EC 1.1.1.100
   14-methyl-3-oxo-pentadecanoyl-ACP + proton + Nicotinamide adenine dinucleotide phosphate - reduced ⇌ 14-methyl-3-hydroxy-pentadecanoyl-ACP + Nicotinamide adenine dinucleotide phosphate  (cytosol)
   Genes: SPAR136_RS05660

5. 2-methylpropionyl-ACPmalonyl-[acyl-carrier-protein] C-acyltransferase (decarboxylating), EC 2.3.1.41
   2-methylpropionyl-ACP,isobutyryl-ACP + proton + Malonyl-[acyl-carrier protein] → 4-methyl-3-oxo-pentanoyl-ACP + acyl carrier protein + Carbon dioxide  (cytosol)
   Genes: SPAR136_RS05665 and SPAR136_RS05640

6. 4-methyl-3-oxo-pentanoyl-ACPNADP+ oxidoreductase, EC 1.1.1.100
   4-methyl-3-oxo-pentanoyl-ACP + proton + Nicotinamide adenine dinucleotide phosphate - reduced ⇌ 4-methyl-3-hydroxy-pentanoyl-ACP + Nicotinamide adenine dinucleotide phosphate  (cytosol)
   Genes: SPAR136_RS05660

7. 3-methylbutanoyl-ACPmalonyl-[acyl-carrier-protein] C-acyltransferase (decarboxylating), EC 2.3.1.41
   3-methylbutanoyl-ACP,isovaleryl-ACP + proton + Malonyl-[acyl-carrier protein] → 5-methyl-3-oxo-hexanoyl-ACP + acyl carrier protein + Carbon dioxide  (cytosol)
   Genes: SPAR136_RS05665 and SPAR136_RS05640

8. 5-methyl-3-oxo-hexanoyl-ACPNADP+ oxidoreductase, EC 1.1.1.100
   5-methyl-3-oxo-hexanoyl-ACP + proton + Nicotinamide adenine dinucleotide phosphate - reduced ⇌ 5-methyl-3-hydroxy-hexanoyl-ACP + Nicotinamide adenine dinucleotide phosphate  (cytosol)
   Genes: SPAR136_RS05660

9. 5-methyl-3-hydroxy-hexanoyl-ACP hydro-lyase, EC 4.2.1.59
   5-methyl-3-hydroxy-hexanoyl-ACP → 5-methyl-trans-hex-2-enoyl-ACP + Water  (cytosol)

10. 5mthex2eACP[c][e]:nad[c]P+ oxidoreductase (A-specific), EC 1.3.1.10
   5-methyl-trans-hex-2-enoyl-ACP + proton + Nicotinamide adenine dinucleotide phosphate - reduced → 5-methyl-hexanoyl-ACP + Nicotinamide adenine dinucleotide phosphate  (cytosol)

11. 5-methyl-hexanoyl-ACPmalonyl-[acyl-carrier-protein] C-acyltransferase (decarboxylating), EC 2.3.1.41
   5-methyl-hexanoyl-ACP + proton + Malonyl-[acyl-carrier protein] → 7-methyl-3-oxo-octanoyl-ACP + acyl carrier protein + Carbon dioxide  (cytosol)
   Genes: SPAR136_RS05640 and SPAR136_RS05665

12. 7-methyl-3-oxo-octanoyl-ACPNADP+ oxidoreductase, EC 1.1.1.100
   7-methyl-3-oxo-octanoyl-ACP + proton + Nicotinamide adenine dinucleotide phosphate - reduced ⇌ 7-methyl-3-hydroxy-octanoyl-ACP + Nicotinamide adenine dinucleotide phosphate  (cytosol)
   Genes: SPAR136_RS05660

13. 7-methyl-3-hydroxy-octanoyl-ACP hydro-lyase, EC 4.2.1.59
   7-methyl-3-hydroxy-octanoyl-ACP → 7-methyl-trans-oct-2-enoyl-ACP + Water  (cytosol)

14. 7mtoct2eACP[c][e]:nad[c]P+ oxidoreductase (A-specific), EC 1.3.1.10
   7-methyl-trans-oct-2-enoyl-ACP + proton + Nicotinamide adenine dinucleotide phosphate - reduced → 7-methyl-octanoyl-ACP + Nicotinamide adenine dinucleotide phosphate  (cytosol)

15. 7-methyl-octanoyl-ACPmalonyl-[acyl-carrier-protein] C-acyltransferase (decarboxylating), EC 2.3.1.41
   7-methyl-octanoyl-ACP + proton + Malonyl-[acyl-carrier protein] → 9-methyl-3-oxo-decanoyl-ACP + acyl carrier protein + Carbon dioxide  (cytosol)
   Genes: SPAR136_RS05665 and SPAR136_RS05640

16. 9-methyl-3-oxo-decanoyl-ACPNADP+ oxidoreductase, EC 1.1.1.100
   9-methyl-3-oxo-decanoyl-ACP + proton + Nicotinamide adenine dinucleotide phosphate - reduced ⇌ 9-methyl-3-hydroxy-decanoyl-ACP + Nicotinamide adenine dinucleotide phosphate  (cytosol)
   Genes: SPAR136_RS05660

17. 9-methyl-3-hydroxy-decanoyl-ACP hydro-lyase, EC 4.2.1.59
   9-methyl-3-hydroxy-decanoyl-ACP → 9-methyl-trans-dec-2-enoyl-ACP + Water  (cytosol)

18. 9-methyl-trans-dec-2-enoyl-ACPNAD+ oxidoreductase (A-specific), EC 1.3.1.9
   9-methyl-trans-dec-2-enoyl-ACP + proton + Nicotinamide adenine dinucleotide - reduced → 9-methyl-decanoyl-ACP + Nicotinamide adenine dinucleotide  (cytosol)

19. 9-methyl-decanoyl-ACPmalonyl-[acyl-carrier-protein] C-acyltransferase (decarboxylating), EC 2.3.1.41
   9-methyl-decanoyl-ACP + proton + Malonyl-[acyl-carrier protein] → 11-methyl-3-oxo-dodecanoyl-ACP + acyl carrier protein + Carbon dioxide  (cytosol)
   Genes: SPAR136_RS05665 and SPAR136_RS05640

20. 11-methyl-3-oxo-dodecanoyl-ACPNADP+ oxidoreductase, EC 1.1.1.100
   11-methyl-3-oxo-dodecanoyl-ACP + proton + Nicotinamide adenine dinucleotide phosphate - reduced ⇌ 11-methyl-3-hydroxy-dodecanoyl-ACP + Nicotinamide adenine dinucleotide phosphate  (cytosol)
   Genes: SPAR136_RS05660

21. 11-methyl-3-hydroxy-dodecanoyl-ACP hydro-lyase, EC 4.2.1.59
   11-methyl-3-hydroxy-dodecanoyl-ACP → 11-methyl-trans-dodec-2-enoyl-ACP + Water  (cytosol)

22. 11-methyl-trans-dodec-2-enoyl-ACPNAD+ oxidoreductase (A-specific), EC 1.3.1.9
   11-methyl-trans-dodec-2-enoyl-ACP + proton + Nicotinamide adenine dinucleotide - reduced → 11-methyl-dodecanoyl-ACP + Nicotinamide adenine dinucleotide  (cytosol)

23. 11-methyl-dodecanoyl-ACPmalonyl-[acyl-carrier-protein] C-acyltransferase (decarboxylating), EC 2.3.1.41
   11-methyl-dodecanoyl-ACP + proton + Malonyl-[acyl-carrier protein] → 13-methyl-3-oxo-tetra-decanoyl-ACP + acyl carrier protein + Carbon dioxide  (cytosol)
   Genes: SPAR136_RS05665 and SPAR136_RS05640

24. 13-methyl-3-oxo-tetra-decanoyl-ACPNADP+ oxidoreductase, EC 1.1.1.100
   13-methyl-3-oxo-tetra-decanoyl-ACP + proton + Nicotinamide adenine dinucleotide phosphate - reduced ⇌ 13-methyl-3-hydroxy-tetra-decanoyl-ACP + Nicotinamide adenine dinucleotide phosphate  (cytosol)
   Genes: SPAR136_RS05660

25. 13-methyl-3-hydroxy-tetra-decanoyl-ACP hydro-lyase, EC 4.2.1.59
   13-methyl-3-hydroxy-tetra-decanoyl-ACP → 13-methyl-trans-tetra-dec-2-enoyl-ACP + Water  (cytosol)

26. 13-methyl-trans-tetra-dec-2-enoyl-ACPNAD+ oxidoreductase (A-specific), EC 1.3.1.9
   13-methyl-trans-tetra-dec-2-enoyl-ACP + proton + Nicotinamide adenine dinucleotide - reduced → 13-methyl-tetra-decanoyl-ACP + Nicotinamide adenine dinucleotide  (cytosol)

27. 13-methyl-tetra-decanoyl-ACPmalonyl-[acyl-carrier-protein] C-acyltransferase (decarboxylating), EC 2.3.1.41
   13-methyl-tetra-decanoyl-ACP + proton + Malonyl-[acyl-carrier protein] → 15-methyl-3-oxo-hexa-decanoyl-ACP + acyl carrier protein + Carbon dioxide  (cytosol)
   Genes: SPAR136_RS05640 and SPAR136_RS05665

28. 15-methyl-3-oxo-hexa-decanoyl-ACPNADP+ oxidoreductase, EC 1.1.1.100
   15-methyl-3-oxo-hexa-decanoyl-ACP + proton + Nicotinamide adenine dinucleotide phosphate - reduced ⇌ 15-methyl-3-hydroxy-hexa-decanoyl-ACP + Nicotinamide adenine dinucleotide phosphate  (cytosol)
   Genes: SPAR136_RS05660

29. 15-methyl-3-hydroxy-hexa-decanoyl-ACP hydro-lyase, EC 4.2.1.59
   15-methyl-3-hydroxy-hexa-decanoyl-ACP → 15-methyl-trans-hexa-dec-2-enoyl-ACP + Water  (cytosol)

30. 15mtpalm2eACP[c][e]:nad[c]P+ oxidoreductase (A-specific), EC 1.3.1.10
   15-methyl-trans-hexa-dec-2-enoyl-ACP + proton + Nicotinamide adenine dinucleotide phosphate - reduced → 15-methyl-hexa-decanoyl-ACP + Nicotinamide adenine dinucleotide phosphate  (cytosol)

31. 4-methyl-3-oxo-hexanoyl-ACPmalonyl-[acyl-carrier-protein] C-acyltransferase (decarboxylating), EC 2.3.1.41
   2-methylbutanoyl-ACP,2-methylbutyryl-ACP + proton + Malonyl-[acyl-carrier protein] → 4-methyl-3-oxo-hexanoyl-ACP + acyl carrier protein + Carbon dioxide  (cytosol)
   Genes: SPAR136_RS05665 and SPAR136_RS05640

32. 4-methyl-3-oxo-hexanoyl-ACPNADP+ oxidoreductase, EC 1.1.1.100
   4-methyl-3-oxo-hexanoyl-ACP + proton + Nicotinamide adenine dinucleotide phosphate - reduced ⇌ 4-methyl-3-hydroxy-hexanoyl-ACP + Nicotinamide adenine dinucleotide phosphate  (cytosol)
   Genes: SPAR136_RS05660

33. 4-methyl-3-hydroxy-hexanoyl-ACP hydro-lyase, EC 4.2.1.59
   4-methyl-3-hydroxy-hexanoyl-ACP → 4-methyl-trans-hex-2-enoyl-ACP + Water  (cytosol)

34. 4mthex2eACP[c][e]:nad[c]P+ oxidoreductase (A-specific), EC 1.3.1.10
   4-methyl-trans-hex-2-enoyl-ACP + proton + Nicotinamide adenine dinucleotide phosphate - reduced → 4-methyl-hexanoyl-ACP + Nicotinamide adenine dinucleotide phosphate  (cytosol)

35. 4-methyl-hexanoyl-ACPmalonyl-[acyl-carrier-protein] C-acyltransferase (decarboxylating), EC 2.3.1.41
   4-methyl-hexanoyl-ACP + proton + Malonyl-[acyl-carrier protein] → 6-methyl-3-oxo-octanoyl-ACP + acyl carrier protein + Carbon dioxide  (cytosol)
   Genes: SPAR136_RS05640 and SPAR136_RS05665

36. 6-methyl-3-oxo-octanoyl-ACPNADP+ oxidoreductase, EC 1.1.1.100
   6-methyl-3-oxo-octanoyl-ACP + proton + Nicotinamide adenine dinucleotide phosphate - reduced ⇌ 6-methyl-3-hydroxy-octanoyl-ACP + Nicotinamide adenine dinucleotide phosphate  (cytosol)
   Genes: SPAR136_RS05660

37. 6-methyl-3-hydroxy-octanoyl-ACP hydro-lyase, EC 4.2.1.59
   6-methyl-3-hydroxy-octanoyl-ACP → 6-methyl-trans-oct-2-enoyl-ACP + Water  (cytosol)

38. 6-methyl-trans-oct-2-enoyl-ACPNAD+ oxidoreductase (A-specific), EC 1.3.1.9
   6-methyl-trans-oct-2-enoyl-ACP + proton + Nicotinamide adenine dinucleotide - reduced → 6-methyl-octanoyl-ACP + Nicotinamide adenine dinucleotide  (cytosol)

39. 6-methyl-octanoyl-ACPmalonyl-[acyl-carrier-protein] C-acyltransferase (decarboxylating), EC 2.3.1.41
   6-methyl-octanoyl-ACP + proton + Malonyl-[acyl-carrier protein] → 8-methyl-3-oxo-decanoyl-ACP + acyl carrier protein + Carbon dioxide  (cytosol)
   Genes: SPAR136_RS05665 and SPAR136_RS05640

40. 8-methyl-3-oxo-decanoyl-ACPNADP+ oxidoreductase, EC 1.1.1.100
   8-methyl-3-oxo-decanoyl-ACP + proton + Nicotinamide adenine dinucleotide phosphate - reduced ⇌ 8-methyl-3-hydroxy-decanoyl-ACP + Nicotinamide adenine dinucleotide phosphate  (cytosol)
   Genes: SPAR136_RS05660

41. 8-methyl-3-hydroxy-decanoyl-ACP hydro-lyase, EC 4.2.1.59
   8-methyl-3-hydroxy-decanoyl-ACP → 8-methyl-trans-dec-2-enoyl-ACP + Water  (cytosol)

42. 8-methyl-trans-dec-2-enoyl-ACPNAD+ oxidoreductase (A-specific), EC 1.3.1.9
   8-methyl-trans-dec-2-enoyl-ACP + proton + Nicotinamide adenine dinucleotide - reduced → 8-methyl-decanoyl-ACP + Nicotinamide adenine dinucleotide  (cytosol)

43. 8-methyl-decanoyl-ACPmalonyl-[acyl-carrier-protein] C-acyltransferase (decarboxylating), EC 2.3.1.41
   8-methyl-decanoyl-ACP + proton + Malonyl-[acyl-carrier protein] → 10-methyl-3-oxo-dodecanoyl-ACP + acyl carrier protein + Carbon dioxide  (cytosol)
   Genes: SPAR136_RS05665 and SPAR136_RS05640

44. 10-methyl-3-oxo-dodecanoyl-ACPNADP+ oxidoreductase, EC 1.1.1.100
   10-methyl-3-oxo-dodecanoyl-ACP + proton + Nicotinamide adenine dinucleotide phosphate - reduced ⇌ 10-methyl-3-hydroxy-dodecanoyl-ACP + Nicotinamide adenine dinucleotide phosphate  (cytosol)
   Genes: SPAR136_RS05660

45. 10-methyl-3-hydroxy-dodecanoyl-ACP hydro-lyase, EC 4.2.1.59
   10-methyl-3-hydroxy-dodecanoyl-ACP → 10-methyl-trans-dodec-2-enoyl-ACP + Water  (cytosol)

46. 10mtddec2eACP[c][e]:nad[c]P+ oxidoreductase (A-specific), EC 1.3.1.10
   10-methyl-trans-dodec-2-enoyl-ACP + proton + Nicotinamide adenine dinucleotide phosphate - reduced → 10-methyl-dodecanoyl-ACP + Nicotinamide adenine dinucleotide phosphate  (cytosol)

47. 10-methyl-dodecanoyl-ACPmalonyl-[acyl-carrier-protein] C-acyltransferase (decarboxylating), EC 2.3.1.41
   10-methyl-dodecanoyl-ACP + proton + Malonyl-[acyl-carrier protein] → 12-methyl-3-oxo-tetra-decanoyl-ACP + acyl carrier protein + Carbon dioxide  (cytosol)
   Genes: SPAR136_RS05640 and SPAR136_RS05665

48. 12-methyl-3-oxo-tetra-decanoyl-ACPNADP+ oxidoreductase, EC 1.1.1.100
   12-methyl-3-oxo-tetra-decanoyl-ACP + proton + Nicotinamide adenine dinucleotide phosphate - reduced ⇌ 12-methyl-3-hydroxy-tetra-decanoyl-ACP + Nicotinamide adenine dinucleotide phosphate  (cytosol)
   Genes: SPAR136_RS05660

49. 12-methyl-3-hydroxy-tetra-decanoyl-ACP hydro-lyase, EC 4.2.1.59
   12-methyl-3-hydroxy-tetra-decanoyl-ACP → 12-methyl-trans-tetra-dec-2-enoyl-ACP + Water  (cytosol)

50. 12-methyl-trans-tetra-dec-2-enoyl-ACPNAD+ oxidoreductase (A-specific), EC 1.3.1.9
   12-methyl-trans-tetra-dec-2-enoyl-ACP + proton + Nicotinamide adenine dinucleotide - reduced → 12-methyl-tetra-decanoyl-ACP + Nicotinamide adenine dinucleotide  (cytosol)

51. 12-methyl-tetra-decanoyl-ACPmalonyl-[acyl-carrier-protein] C-acyltransferase (decarboxylating), EC 2.3.1.41
   12-methyl-tetra-decanoyl-ACP + proton + Malonyl-[acyl-carrier protein] → 14-methyl-3-oxo-hexa-decanoyl-ACP + acyl carrier protein + Carbon dioxide  (cytosol)
   Genes: SPAR136_RS05640 and SPAR136_RS05665

52. 14-methyl-3-oxo-hexa-decanoyl-ACPNADP+ oxidoreductase, EC 1.1.1.100
   14-methyl-3-oxo-hexa-decanoyl-ACP + proton + Nicotinamide adenine dinucleotide phosphate - reduced ⇌ 14-methyl-3-hydroxy-hexa-decanoyl-ACP + Nicotinamide adenine dinucleotide phosphate  (cytosol)
   Genes: SPAR136_RS05660

53. 14-methyl-3-hydroxy-hexa-decanoyl-ACP hydro-lyase, EC 4.2.1.59
   14-methyl-3-hydroxy-hexa-decanoyl-ACP → 14-methyl-trans-hexa-dec-2-enoyl-ACP + Water  (cytosol)

54. 14mtpalm2eACP[c][e]:nad[c]P+ oxidoreductase (A-specific), EC 1.3.1.10
   14-methyl-trans-hexa-dec-2-enoyl-ACP + proton + Nicotinamide adenine dinucleotide phosphate - reduced → 14-methyl-hexa-decanoyl-ACP + Nicotinamide adenine dinucleotide phosphate  (cytosol)

55. 4-methyl-pentanoyl-ACPmalonyl-[acyl-carrier-protein] C-acyltransferase (decarboxylating), EC 2.3.1.41
   4-methyl-pentanoyl-ACP + proton + Malonyl-[acyl-carrier protein] → 6-methyl-3-oxo-heptanoyl-ACP + acyl carrier protein + Carbon dioxide  (cytosol)
   Genes: SPAR136_RS05665 and SPAR136_RS05640

56. 6-methyl-3-oxo-heptanoyl-ACPNADP+ oxidoreductase, EC 1.1.1.100
   6-methyl-3-oxo-heptanoyl-ACP + proton + Nicotinamide adenine dinucleotide phosphate - reduced ⇌ 6-methyl-3-hydroxy-heptanoyl-ACP + Nicotinamide adenine dinucleotide phosphate  (cytosol)
   Genes: SPAR136_RS05660

57. 6-methyl-heptanoyl-ACPmalonyl-[acyl-carrier-protein] C-acyltransferase (decarboxylating), EC 2.3.1.41
   6-methyl-heptanoyl-ACP + proton + Malonyl-[acyl-carrier protein] → 8-methyl-3-oxo-nonanoyl-ACP + acyl carrier protein + Carbon dioxide  (cytosol)
   Genes: SPAR136_RS05665 and SPAR136_RS05640

58. 8-methyl-3-oxo-nonanoyl-ACPNADP+ oxidoreductase, EC 1.1.1.100
   8-methyl-3-oxo-nonanoyl-ACP + proton + Nicotinamide adenine dinucleotide phosphate - reduced ⇌ 8-methyl-3-hydroxy-nonanoyl-ACP + Nicotinamide adenine dinucleotide phosphate  (cytosol)
   Genes: SPAR136_RS05660

59. 8-methyl-nonanoyl-ACPmalonyl-[acyl-carrier-protein] C-acyltransferase (decarboxylating), EC 2.3.1.41
   8-methyl-nonanoyl-ACP + proton + Malonyl-[acyl-carrier protein] → 10-methyl-3-oxo-undecanoyl-ACP + acyl carrier protein + Carbon dioxide  (cytosol)
   Genes: SPAR136_RS05640 and SPAR136_RS05665

60. 10-methyl-3-oxo-undecanoyl-ACPNADP+ oxidoreductase, EC 1.1.1.100
   10-methyl-3-oxo-undecanoyl-ACP + proton + Nicotinamide adenine dinucleotide phosphate - reduced ⇌ 10-methyl-3-hydroxy-undecanoyl-ACP + Nicotinamide adenine dinucleotide phosphate  (cytosol)
   Genes: SPAR136_RS05660

61. beta-ketoacyl-ACP synthase, EC 2.3.1.41
   Acetyl-ACP + proton + Malonyl-[acyl-carrier protein] → acyl carrier protein + Acetoacetyl-ACP + Carbon dioxide  (cytosol)
   Genes: SPAR136_RS05665 and SPAR136_RS05640

62. 3-oxoacyl-[acyl-carrier-protein] reductase (n-C4:0), EC 1.1.1.100
   Acetoacetyl-ACP + proton + Nicotinamide adenine dinucleotide phosphate - reduced ⇌ (3R)-3-Hydroxyacyl-[acyl-carrier protein] + Nicotinamide adenine dinucleotide phosphate  (cytosol)
   Genes: SPAR136_RS05660

63. 3-hydroxyacyl-[acyl-carrier-protein] dehydratase (n-C4:0), EC 4.2.1.59
   (3R)-3-Hydroxyacyl-[acyl-carrier protein] → But-2-enoyl-[acyl-carrier protein] + Water  (cytosol)

64. enoyl-[acyl-carrier-protein] reductase (NADH) (n-C4:0), EC 1.3.1.9
   But-2-enoyl-[acyl-carrier protein] + proton + Nicotinamide adenine dinucleotide - reduced → Butyryl-ACP (n-C4:0ACP) + Nicotinamide adenine dinucleotide  (cytosol)

65. 3-oxoacyl-[acyl-carrier-protein] synthase (n-C6:0), EC 2.3.1.41
   Butyryl-ACP (n-C4:0ACP) + proton + Malonyl-[acyl-carrier protein] → 3-Oxohexanoyl-[acyl-carrier protein] + acyl carrier protein + Carbon dioxide  (cytosol)
   Genes: SPAR136_RS05640 and SPAR136_RS05665

66. 3-oxoacyl-[acyl-carrier-protein] reductase (n-C6:0), EC 1.1.1.100
   3-Oxohexanoyl-[acyl-carrier protein] + proton + Nicotinamide adenine dinucleotide phosphate - reduced ⇌ (R)-3-Hydroxyhexanoyl-[acyl-carrier protein] + Nicotinamide adenine dinucleotide phosphate  (cytosol)
   Genes: SPAR136_RS05660

67. 3-hydroxyacyl-[acyl-carrier-protein] dehydratase (n-C6:0), EC 4.2.1.59
   (R)-3-Hydroxyhexanoyl-[acyl-carrier protein] → Water + trans-Hex-2-enoyl-[acyl-carrier protein]  (cytosol)

68. enoyl-[acyl-carrier-protein] reductase (NADH) (n-C6:0), EC 1.3.1.9
   proton + Nicotinamide adenine dinucleotide - reduced + trans-Hex-2-enoyl-[acyl-carrier protein] → Hexanoyl-ACP (n-C6:0ACP) + Nicotinamide adenine dinucleotide  (cytosol)

69. 3-oxoacyl-[acyl-carrier-protein] synthase (n-C8:0), EC 2.3.1.41
   proton + Hexanoyl-ACP (n-C6:0ACP) + Malonyl-[acyl-carrier protein] → 3-Oxooctanoyl-[acyl-carrier protein] + acyl carrier protein + Carbon dioxide  (cytosol)
   Genes: SPAR136_RS05665 and SPAR136_RS05640

70. 3-oxoacyl-[acyl-carrier-protein] reductase (n-C8:0), EC 1.1.1.100
   3-Oxooctanoyl-[acyl-carrier protein] + proton + Nicotinamide adenine dinucleotide phosphate - reduced ⇌ (R)-3-Hydroxyoctanoyl-[acyl-carrier protein] + Nicotinamide adenine dinucleotide phosphate  (cytosol)
   Genes: SPAR136_RS05660

71. 3-hydroxyacyl-[acyl-carrier-protein] dehydratase (n-C8:0), EC 4.2.1.59
   (R)-3-Hydroxyoctanoyl-[acyl-carrier protein] → Water + trans-Oct-2-enoyl-[acyl-carrier protein]  (cytosol)

72. enoyl-[acyl-carrier-protein] reductase (NADH) (n-C8:0), EC 1.3.1.9
   proton + Nicotinamide adenine dinucleotide - reduced + trans-Oct-2-enoyl-[acyl-carrier protein] → Nicotinamide adenine dinucleotide + Octanoyl-ACP (n-C8:0ACP)  (cytosol)

73. 3-oxoacyl-[acyl-carrier-protein] synthase (n-C10:0), EC 2.3.1.41
   proton + Malonyl-[acyl-carrier protein] + Octanoyl-ACP (n-C8:0ACP) → 3-Oxodecanoyl-[acyl-carrier protein] + acyl carrier protein + Carbon dioxide  (cytosol)
   Genes: SPAR136_RS05665 and SPAR136_RS05640

74. 3-oxoacyl-[acyl-carrier-protein] reductase (n-C10:0), EC 1.1.1.100
   3-Oxodecanoyl-[acyl-carrier protein] + proton + Nicotinamide adenine dinucleotide phosphate - reduced ⇌ (R)-3-Hydroxydecanoyl-[acyl-carrier protein] + Nicotinamide adenine dinucleotide phosphate  (cytosol)
   Genes: SPAR136_RS05660

75. 3-hydroxyacyl-[acyl-carrier-protein] dehydratase (n-C10:0), EC 4.2.1.59
   (R)-3-Hydroxydecanoyl-[acyl-carrier protein] → Water + trans-Dec-2-enoyl-[acyl-carrier protein]  (cytosol)

76. enoyl-[acyl-carrier-protein] reductase (NADH) (n-C10:0), EC 1.3.1.9
   proton + Nicotinamide adenine dinucleotide - reduced + trans-Dec-2-enoyl-[acyl-carrier protein] → Decanoyl-ACP (n-C10:0ACP) + Nicotinamide adenine dinucleotide  (cytosol)

77. 3-oxoacyl-[acyl-carrier-protein] synthase (n-C12:0), EC 2.3.1.41
   Decanoyl-ACP (n-C10:0ACP) + proton + Malonyl-[acyl-carrier protein] → 3-Oxododecanoyl-[acyl-carrier protein] + acyl carrier protein + Carbon dioxide  (cytosol)
   Genes: SPAR136_RS05640 and SPAR136_RS05665

78. 3-oxoacyl-[acyl-carrier-protein] reductase (n-C12:0), EC 1.1.1.100
   3-Oxododecanoyl-[acyl-carrier protein] + proton + Nicotinamide adenine dinucleotide phosphate - reduced ⇌ (R)-3-Hydroxydodecanoyl-[acyl-carrier protein] + Nicotinamide adenine dinucleotide phosphate  (cytosol)
   Genes: SPAR136_RS05660

79. 3-hydroxyacyl-[acyl-carrier-protein] dehydratase (n-C12:0), EC 4.2.1.59
   (R)-3-Hydroxydodecanoyl-[acyl-carrier protein] → Water + trans-Dodec-2-enoyl-[acyl-carrier protein]  (cytosol)

80. enoyl-[acyl-carrier-protein] reductase (NADH) (n-C12:0), EC 1.3.1.9
   proton + Nicotinamide adenine dinucleotide - reduced + trans-Dodec-2-enoyl-[acyl-carrier protein] → Dodecanoyl-ACP (n-C12:0ACP) + Nicotinamide adenine dinucleotide  (cytosol)

81. 3-oxoacyl-[acyl-carrier-protein] synthase (n-C14:0), EC 2.3.1.41
   Dodecanoyl-ACP (n-C12:0ACP) + proton + Malonyl-[acyl-carrier protein] → 3-Oxotetradecanoyl-[acyl-carrier protein] + acyl carrier protein + Carbon dioxide  (cytosol)
   Genes: SPAR136_RS05640 and SPAR136_RS05665

82. 3-oxoacyl-[acyl-carrier-protein] reductase (n-C14:0), EC 1.1.1.100
   3-Oxotetradecanoyl-[acyl-carrier protein] + proton + Nicotinamide adenine dinucleotide phosphate - reduced ⇌ (R)-3-Hydroxytetradecanoyl-[acyl-carrier protein] + Nicotinamide adenine dinucleotide phosphate  (cytosol)
   Genes: SPAR136_RS05660

83. 3-hydroxyacyl-[acyl-carrier-protein] dehydratase (n-C14:0), EC 4.2.1.59
   (R)-3-Hydroxytetradecanoyl-[acyl-carrier protein] → Water + trans-Tetradec-2-enoyl-[acyl-carrier protein]  (cytosol)

84. enoyl-[acyl-carrier-protein] reductase (NADH) (n-C14:0), EC 1.3.1.9
   proton + Nicotinamide adenine dinucleotide - reduced + trans-Tetradec-2-enoyl-[acyl-carrier protein] → Myristoyl-ACP (n-C14:0ACP) + Nicotinamide adenine dinucleotide  (cytosol)

85. 3-oxoacyl-[acyl-carrier-protein] synthase (n-C16:0), EC 2.3.1.41
   proton + Malonyl-[acyl-carrier protein] + Myristoyl-ACP (n-C14:0ACP) → 3-Oxohexadecanoyl-[acyl-carrier protein] + acyl carrier protein + Carbon dioxide  (cytosol)
   Genes: SPAR136_RS05640 and SPAR136_RS05665

86. 3-oxoacyl-[acyl-carrier-protein] reductase (n-C16:0), EC 1.1.1.100
   3-Oxohexadecanoyl-[acyl-carrier protein] + proton + Nicotinamide adenine dinucleotide phosphate - reduced ⇌ R-3-hydroxypalmitoyl-[acyl-carrier protein] + Nicotinamide adenine dinucleotide phosphate  (cytosol)
   Genes: SPAR136_RS05660

87. 3-hydroxyacyl-[acyl-carrier-protein] dehydratase (n-C16:0), EC 4.2.1.59
   R-3-hydroxypalmitoyl-[acyl-carrier protein] → Water + trans-Hexadec-2-enoyl-[acyl-carrier protein]  (cytosol)

88. enoyl-[acyl-carrier-protein] reductase (NADH) (n-C16:0), EC 1.3.1.9
   proton + Nicotinamide adenine dinucleotide - reduced + trans-Hexadec-2-enoyl-[acyl-carrier protein] → Nicotinamide adenine dinucleotide + Palmitoyl-ACP (n-C16:0ACP)  (cytosol)

89. 3-oxoacyl-[acyl-carrier-protein] synthase (n-C18:0), EC 2.3.1.41
   proton + Malonyl-[acyl-carrier protein] + Palmitoyl-ACP (n-C16:0ACP) → 3-Oxooctadecanoyl-[acyl-carrier protein] + acyl carrier protein + Carbon dioxide  (cytosol)
   Genes: SPAR136_RS05640 and SPAR136_RS05665

90. 3-oxoacyl-[acyl-carrier-protein] reductase (n-C18:0), EC 1.1.1.100
   3-Oxooctadecanoyl-[acyl-carrier protein] + proton + Nicotinamide adenine dinucleotide phosphate - reduced ⇌ (R)-3-Hydroxyoctadecanoyl-[acyl-carrier protein] + Nicotinamide adenine dinucleotide phosphate  (cytosol)
   Genes: SPAR136_RS05660

91. 3-hydroxyacyl-[acyl-carrier-protein] dehydratase (n-C18:0), EC 4.2.1.59
   (R)-3-Hydroxyoctadecanoyl-[acyl-carrier protein] → Water + trans-octadec-2-enoyl-[acyl-carrier protein]  (cytosol)

92. enoyl-[acyl-carrier-protein] reductase (NADH) (n-C18:0), EC 1.3.1.9
   proton + Nicotinamide adenine dinucleotide - reduced + trans-octadec-2-enoyl-[acyl-carrier protein] → Nicotinamide adenine dinucleotide + Octadecanoyl-ACP (n-C18:0ACP)  (cytosol)

Subsystem: Fatty acid synthesis